Lactobacillus sakei subsp sakei DSM 20017 JCM 1157 (complicatedZ/CGP): Exchange/demand reaction
Organism: an organism or community that the file does not name
133 reactions and 113 genes.

1. Demand for ATP, Cytosolic
   ATP + H2O -> ADP + H+ + phosphate  (cytosol)
   MetaNetX MNXR892

2. DNA replication
   -> DNA replication  (cytosol)
   Genes: unknown gene and LEUCM_RS08650 and LEUCM_RS00820 and LEUCM_RS02770 and LEUCM_RS05295 and LEUCM_RS04515 and unknown gene and LEUCM_RS07765 and LEUCM_RS07105 and LEUCM_RS07285 and LEUCM_RS02735 and LEUCM_RS07220 and LEUCM_RS00790 and LEUCM_RS02765 and LEUCM_RS07050 and LEUCM_RS02750 and LEUCM_RS07280 and (LEUCM_RS07010 or LEUCM_RS06005) and LEUCM_RS02745 and LEUCM_RS08750 and LEUCM_RS04510 and LEUCM_RS06845 and LEUCM_RS07055

3. Protein biosynthesis
   -> Protein biosynthesis  (cytosol)
   Genes: LEUCM_RS04275 and LEUCM_RS03560 and LEUCM_RS08310 and LEUCM_RS05415 and LEUCM_RS03475 and LEUCM_RS07955 and LEUCM_RS04545 and LEUCM_RS05960 and LEUCM_RS02720 and LEUCM_RS03455 and LEUCM_RS02775 and LEUCM_RS03530 and LEUCM_RS08575 and LEUCM_RS03480 and (LEUCM_RS05635 or LEUCM_RS03895) and LEUCM_RS03670 and LEUCM_RS08365 and LEUCM_RS00545 and LEUCM_RS03500 and LEUCM_RS06985 and unknown gene and LEUCM_RS03235 and LEUCM_RS03575 and LEUCM_RS03595 and LEUCM_RS05120 and LEUCM_RS03990 and LEUCM_RS05200 and LEUCM_RS03525 and LEUCM_RS05315 and LEUCM_RS02730 and LEUCM_RS03520 and LEUCM_RS03605 and LEUCM_RS03940 and LEUCM_RS08745 and LEUCM_RS08830 and LEUCM_RS05320 and LEUCM_RS08710 and LEUCM_RS03460 and LEUCM_RS03535 and LEUCM_RS04120 and LEUCM_RS03920 and LEUCM_RS03505 and LEUCM_RS03870 and LEUCM_RS07815 and LEUCM_RS03550 and LEUCM_RS03495 and LEUCM_RS00865 and LEUCM_RS03600 and LEUCM_RS03615 and LEUCM_RS08555 and LEUCM_RS06850 and LEUCM_RS01050 and LEUCM_RS03675 and LEUCM_RS03570 and LEUCM_RS03515 and LEUCM_RS03510 and LEUCM_RS03490 and LEUCM_RS03485 and LEUCM_RS02740 and LEUCM_RS04535 and LEUCM_RS08840 and (LEUCM_RS01160 or LEUCM_RS03545) and LEUCM_RS03540 and LEUCM_RS07780 and LEUCM_RS06855 and LEUCM_RS03555 and (LEUCM_RS09005 or LEUCM_RS05420) and LEUCM_RS07775 and LEUCM_RS03945 and LEUCM_RS04540 and LEUCM_RS07615 and LEUCM_RS07930 and LEUCM_RS03565 and LEUCM_RS07860 and LEUCM_RS07855 and LEUCM_RS04250 and LEUCM_RS05300

4. RNA transcription
   -> RNA transcription  (cytosol)
   Genes: LEUCM_RS08560 and LEUCM_RS02435 and LEUCM_RS07760 and LEUCM_RS02780 and (LEUCM_RS03435 or LEUCM_RS06350) and unknown gene and LEUCM_RS03440 and LEUCM_RS02430 and LEUCM_RS07145 and LEUCM_RS06030 and LEUCM_RS03610 and LEUCM_RS08655 and unknown gene

Boundary reactions, cytosol, leaves the system: 4-Hydroxy-benzyl alcohol; 5-deoxyribose; Hydroquinone; L-homocysteine; KDO(2)-lipid IV(A) with laurate; teichuronic acid (GlcA + GalNac, 45 repeating unit).

Boundary reactions, extracellular space, both ways: meso-2,6-Diaminoheptanedioate; 3-methyl-2-oxopentanoate; 4-hydroxybenzoate; Acetate; Acetaldehyde; N-acetyl-D-glucosamine; N-acetylneuraminate; Adenosylcobalamin; L-alanine; L-alanyl-L-aspartate; L-alanyl-L-glutamine; L-alanyl-L-glutamate; L-alanylglycine; L-alanyl-L-histidine; L-alanyl-L-leucine; L-alanyl-L-threonine; Allantoin; Arbutin; L-arginine; Arsenobetaine; L-asparagine; Biotin; calcium(2+); Cob(I)alamin; Cob(II)alamin; Cadmium; cellobiose; L-cysteinylglycine; Choline; Choline sulfate; Chloride; Carbon dioxide; Co2+; L-Carnitine; cytosine; crotonobetaine; Cu2+; Diacetyl; 2-deoxy-D-ribose; Ethanol; Fe2+; Fe3+; Folate; Formate; D-Fructose; galactitol; D-Glucosamine; gamma-butyrobetaine; D-glucose; D-gluconate; L-glutamine; L-glutamate; Glycyl-L-asparagine; Glycyl-L-aspartate; glycine betaine; Glycerol; Gly-Cys; Glycyl-L-glutamine; Glycyl-L-glutamate; Glycylleucine; Glycyl-L-methionine; Glycylphenylalanine; Glycylproline; Glycyl-L-tyrosine; proton; Water; Hg2+; L-histidine; Hypoxanthine; L-isoleucine; potassium; D-lactate; L-lactate; Lactose; L-leucine; L-lysine; Maltose; D-Mannose; mannotriose (beta-1,4); Melibiose; D-Methionine; L-methionine; L-methionyl-L-alanine; L-methionine-R-sulfoxide; L-Methionine Sulfoxide; magnesium; Mn2+; D-Mannitol; Menaquinone 7; Sodium; Nicotinate; Ammonium; O2; Ornithine; Lead; L-phenylalanine; Protoheme; hydrogenphosphate; (R)-Pantothenate; L-proline; Putrescine; D-ribose; Riboflavin; Salicin; D-glucitol; L-serine; Siroheme; sulfate; Spermidine; Stachyose; Succinate; Sucrose; Thiamin; L-threonine; Trehalose; L-tryptophan; L-tyrosine; uracil; L-valine; Xanthine; Zinc.

Boundary reactions, cytosol, both ways: Produced biomass; Peptidoglycan polymer (n-1 subunits).

Genes: LEUCM_RS08650, LEUCM_RS00820, LEUCM_RS02770, LEUCM_RS05295, LEUCM_RS04515, LEUCM_RS07765, LEUCM_RS07105, LEUCM_RS07285, LEUCM_RS02735, LEUCM_RS07220, LEUCM_RS00790, LEUCM_RS02765, LEUCM_RS07050, LEUCM_RS02750, LEUCM_RS07280, LEUCM_RS07010, LEUCM_RS06005, LEUCM_RS02745, LEUCM_RS08750, LEUCM_RS04510, LEUCM_RS06845, LEUCM_RS07055, LEUCM_RS04275, LEUCM_RS03560, LEUCM_RS08310, LEUCM_RS05415, LEUCM_RS03475, LEUCM_RS07955, LEUCM_RS04545, LEUCM_RS05960, LEUCM_RS02720, LEUCM_RS03455, LEUCM_RS02775, LEUCM_RS03530, LEUCM_RS08575, LEUCM_RS03480, LEUCM_RS05635, LEUCM_RS03895, LEUCM_RS03670, LEUCM_RS08365, LEUCM_RS00545, LEUCM_RS03500, LEUCM_RS06985, LEUCM_RS03235, LEUCM_RS03575, LEUCM_RS03595, LEUCM_RS05120, LEUCM_RS03990, LEUCM_RS05200, LEUCM_RS03525, LEUCM_RS05315, LEUCM_RS02730, LEUCM_RS03520, LEUCM_RS03605, LEUCM_RS03940, LEUCM_RS08745, LEUCM_RS08830, LEUCM_RS05320, LEUCM_RS08710, LEUCM_RS03460, LEUCM_RS03535, LEUCM_RS04120, LEUCM_RS03920, LEUCM_RS03505, LEUCM_RS03870, LEUCM_RS07815, LEUCM_RS03550, LEUCM_RS03495, LEUCM_RS00865, LEUCM_RS03600, LEUCM_RS03615, LEUCM_RS08555, LEUCM_RS06850, LEUCM_RS01050, LEUCM_RS03675, LEUCM_RS03570, LEUCM_RS03515, LEUCM_RS03510, LEUCM_RS03490, LEUCM_RS03485, LEUCM_RS02740, LEUCM_RS04535, LEUCM_RS08840, LEUCM_RS01160, LEUCM_RS03545, LEUCM_RS03540, LEUCM_RS07780, LEUCM_RS06855, LEUCM_RS03555, LEUCM_RS09005, LEUCM_RS05420, LEUCM_RS07775, LEUCM_RS03945, LEUCM_RS04540, LEUCM_RS07615, LEUCM_RS07930, LEUCM_RS03565, LEUCM_RS07860, LEUCM_RS07855, LEUCM_RS04250, LEUCM_RS05300, LEUCM_RS08560, LEUCM_RS02435, LEUCM_RS07760, LEUCM_RS02780, LEUCM_RS03435, LEUCM_RS06350, LEUCM_RS03440, LEUCM_RS02430, LEUCM_RS07145, LEUCM_RS06030, LEUCM_RS03610, LEUCM_RS08655